iML1515_trimmed_acetate_fva99 (PhysiCelldFBA/dfba_sbml_models): glycerol degradation I
Organism: Escherichia coli str. K-12 substr. MG1655
1 reaction.
The model file names no subsystems; reactions are grouped by the subsystem or pathway that their identifiers have in BiGG, VMH, KEGG or MetaCyc, so a group may be only a fragment of its pathway.

Boundary reactions, extracellular space, leaves the system: Glycerol.